filtered-Reactions.tbl (DriesClose/Validation-PaRMMoSaHN): PWY-8184
Organism: an organism or community that the file does not name
3 reactions and 1 gene.

reaction | equation | compartment | EC | gene rule | PMID
L-Leucine:2-oxoglutarate aminotransferase | 2-Oxoglutarate + L-Leucine <=> L-Glutamate + 4MOP | cytosol | 2.6.1.42 | BCPNCO_07695 | -
L-Valine:2-oxoglutarate aminotransferase | 2-Oxoglutarate + L-Valine <=> L-Glutamate + 3-Methyl-2-oxobutanoate | cytosol | 2.6.1.42 | BCPNCO_07695 | -
L-Isoleucine:2-oxoglutarate aminotransferase | 2-Oxoglutarate + L-Isoleucine <=> L-Glutamate + 3MOP | cytosol | 2.6.1.42 | BCPNCO_07695 | -